O-glycan degradation in Klebsiella pneumoniae KP 11
Subsystem of AGORA2 Klebsiella pneumoniae KP 11, a genome-scale metabolic model of Klebsiella pneumoniae KP 11, version 2.01. It holds 5 reactions and 7 genes.
Reactions are grouped by the subsystem they have in other AGORA2 strains.

- CMP-N-acetyl-beta-neuraminate(2-) + ganglioside GM1 <-> CMP + GD1b + H+ in the cytoplasm. GD1b synthase, encoded by WP_004177264.1 or HK52_RS07110.
- N-Acetyl-D-galactosaminyl-1,4-beta-N-acetylneuraminyl-2,3-alpha-D- galactosyl-1,4-beta-D-glucosylceramide + CMP-N-acetyl-beta-neuraminate(2-) <-> CMP + GD2 + H+ in the cytoplasm. GD2 synthase, encoded by HK52_RS07110 or WP_004177264.1.
- CMP-N-acetyl-beta-neuraminate(2-) + GT1a <-> CMP + GQ1 + H+ in the cytoplasm. GQ1 synthase, encoded by WP_004177264.1 or HK52_RS07110.
- CMP-N-acetyl-beta-neuraminate(2-) + N-acetylneuraminosyl-D-galactosyl-N-acetyl-D-galactosaminyl-(N-acetylneuraminosyl)-D-galactosyl-D-glucosylceramide dianion <-> CMP + GT1b + H+ in the cytoplasm. GT1b synthase, encoded by HK52_RS07110 or WP_004177264.1.
- GT1b + H2O -> N-acetylneuraminate + GD1b in the cytoplasm. Sialidase, Cytosol (Neu2), encoded by HK52_RS16415 or WP_032425738.1 or HK52_RS17705 or WP_020804080.1 or HK52_RS02150. MetaNetX MNXR85310.

Genes: WP_004177264.1, HK52_RS07110, HK52_RS16415, WP_032425738.1, HK52_RS17705, WP_020804080.1, HK52_RS02150